Riboflavin metabolism in an organism or community that the file does not name
Subsystem of 2014_05_13_dde_model (marichards/methanococcus), a genome-scale metabolic model of an organism or community that the file does not name. It holds 9 reactions and 4 genes.
The model file names no subsystems; reactions are grouped by the subsystem or pathway that their identifiers have in BiGG, VMH, KEGG or MetaCyc, so a group may be only a fragment of its pathway.

- NADP + 5-Amino-6-5-phosphoribitylaminouracil <-> H + NADPH + 5-Amino-6-5-phosphoribosylaminouracil in the cytosol. 5-amino-6-(5-phosphoribitylamino)uracil:NADP+ 1'-oxidoreductase (EC 1.1.1.193), encoded by mmp1348.
- D-Ribulose5-phosphate -> H + Formate + 3-4-dihydroxy-2-butanone4-phosphate in the cytosol. 3,4-Dihydroxy-2-butanone 4-phosphate synthase (EC 4.1.99.12), encoded by mmp0183.
- 4-1-D-Ribitylamino-5-aminouracil + 3-4-dihydroxy-2-butanone4-phosphate <-> H + 2 H2O + Phosphate + 6-7-Dimethyl-8-1-D-ribityllumazine in the cytosol. 6,7-Dimethyl-8-(1-D-ribityl)lumazine:6,7-dimethyl-8-(1-D-ribityl) (EC 2.5.1.78), encoded by mmp0050.
- 2 6-7-Dimethyl-8-1-D-ribityllumazine -> 4-1-D-Ribitylamino-5-aminouracil + Riboflavin in the cytosol. 6,7-Dimethyl-8-(1-D-ribityl)lumazine:6,7-dimethyl-8-(1-D-ribityl) (EC 2.5.1.9), encoded by mmp0180.
- Riboflavin + ATP -> ADP + FMN in the cytosol. ATP:riboflavin 5'-phosphotransferase (EC 2.7.1.26), no gene assigned.
- ATP + FMN -> PPi + FAD in the cytosol. ATP:FMN adenylyltransferase (EC 2.7.7.2), no gene assigned.
- 3 H2O + GTP -> H + Formate + PPi + 2_5-Diamino-6-5'-phosphoribosylamino-4-pyrimidineone in the cytosol. GTP 7,8-8,9-dihydrolase (pyrophosphate-forming) (EC 3.5.4.25), encoded by mmp0183.
- H + H2O + 2_5-Diamino-6-5'-phosphoribosylamino-4-pyrimidineone -> NH3 + 5-Amino-6-5-phosphoribosylaminouracil in the cytosol. 2,5-Diamino-6-hydroxy-4-(5-phosphoribosylamino)-pyrimidine (EC 3.5.4.26), encoded by mmp1348.
- H2O + 5-Amino-6-5-phosphoribitylaminouracil -> H + Phosphate + 4-1-D-Ribitylamino-5-aminouracil in the cytosol. pyrimidine phosphatase (EC 3.1.3.-, 3.1.3.104), no gene assigned.